Pathway: Biosynthesis of secondary metabolites - Sulfitobacter donghicola (part 2 of 2)
KEGG pathway sdo01110
Organism: Sulfitobacter donghicola (Prokaryotes > Bacteria > Alphaproteobacteria > Sulfitobacter)
Genes are placed on KEGG's reference pathway by orthology. The organism may not use every step.

## Further reactions
- Menaquinone <=> Menaquinol. Menaquinone + H+ + NADH <=> Menaquinol + NAD+ (R02964, EC 1.6.5.2). Catalysed by NAD(P)H dehydrogenase (quinone): SD1155_03240; NAD(P)H dehydrogenase (quinone): SD1155_05545.
- Phylloquinol <=> Phylloquinone. Phylloquinone + NADH + H+ <=> Phylloquinol + NAD+ (R03816, EC 1.6.5.2). Catalysed by NAD(P)H dehydrogenase (quinone): SD1155_03240; NAD(P)H dehydrogenase (quinone): SD1155_05545.
- (S)-2-Acetolactate <=> (R)-Acetoin. (S)-2-Acetolactate <=> (R)-Acetoin + CO2 (R02948, EC 4.1.1.5). Catalysed by acetolactate decarboxylase: budA (SD1155_02745).
- Diacetyl <=> (S)-Acetoin. Diacetyl + NADH + H+ <=> (S)-Acetoin + NAD+ (R09078, EC 1.1.1.304). Catalysed by meso-butanediol dehydrogenase / (S,S)-butanediol dehydrogenase / diacetyl reductase: SD1155_02000, SD1155_03070; meso-butanediol dehydrogenase / (S,S)-butanediol dehydrogenase / diacetyl reductase: SD1155_02095.
- L-Valine <=> 3-Methyl-2-oxobutanoic acid. L-Valine + H2O + NAD+ <=> 3-Methyl-2-oxobutanoic acid + Ammonia + NADH + H+ (R01434, EC 1.4.1.9). Catalysed by leucine dehydrogenase: SD1155_04945.
- L-Isoleucine <=> (S)-3-Methyl-2-oxopentanoic acid. L-Isoleucine + NAD+ + H2O <=> (S)-3-Methyl-2-oxopentanoic acid + Ammonia + NADH + H+ (R02196, EC 1.4.1.9). Catalysed by leucine dehydrogenase: SD1155_04945.
- 2-Oxoglutarate <=> Succinyl-CoA. 2 Reduced ferredoxin + Succinyl-CoA + CO2 + 2 H+ <=> 2 Oxidized ferredoxin + 2-Oxoglutarate + CoA (R01197, EC 1.2.7.11, 1.2.7.3). Catalysed by 2-oxoglutarate/2-oxoacid ferredoxin oxidoreductase subunit alpha: SD1155_08610; 2-oxoglutarate/2-oxoacid ferredoxin oxidoreductase subunit beta: SD1155_08615.
- 2-Oxoglutarate <=> Succinyl-CoA. 2-Oxoglutarate + CoA + NAD+ <=> Succinyl-CoA + CO2 + NADH + H+ (R08549, EC 1.2.1.105). Catalysed by 2-oxoglutarate dehydrogenase E1 component: SD1155_09225; dihydrolipoyl dehydrogenase: lpdA; 2-oxoglutarate dehydrogenase E2 component (dihydrolipoamide succinyltransferase): sucB (SD1155_09220).
- L-Glutamate <=> 2-Oxoglutarate. 2 L-Glutamate + NADP+ <=> L-Glutamine + 2-Oxoglutarate + NADPH + H+ (R00114, EC 1.4.1.13). Catalysed by glutamate synthase (NADPH) large chain: SD1155_05015; glutamate synthase (NADPH) small chain: SD1155_05020.
- L-Glutamate <=> N-Acetyl-L-glutamate. Acetyl-CoA + L-Glutamate <=> CoA + N-Acetyl-L-glutamate (R00259, EC 2.3.1.1). Catalysed by glutamate N-acetyltransferase / amino-acid N-acetyltransferase: SD1155_09720.
- N-Acetyl-L-glutamate <=> N-Acetyl-L-glutamate 5-phosphate. ATP + N-Acetyl-L-glutamate <=> ADP + N-Acetyl-L-glutamate 5-phosphate (R02649, EC 2.7.2.8). Catalysed by acetylglutamate kinase: argB (SD1155_09715).
- Uroporphyrinogen I <=> Coproporphyrinogen I. Uroporphyrinogen I <=> Coproporphyrinogen I + 4 CO2 (R04972, EC 4.1.1.37). Catalysed by uroporphyrinogen decarboxylase: SD1155_11035.
- Coproporphyrinogen III <=> Coproporphyrin III. Coproporphyrinogen III + 3 Oxygen <=> Coproporphyrin III + 3 Hydrogen peroxide (R04178, EC 1.3.3.15). Catalysed by protoporphyrinogen/coproporphyrinogen III oxidase: SD1155_11025.
- Heme <=> Heme O. Heme + H2O + trans,trans-Farnesyl diphosphate <=> Heme O + Diphosphate (R07411, EC 2.5.1.141). Catalysed by heme o synthase: SD1155_07860.
- Heme O <=> Heme A. Heme O + H2O + 2 Acceptor <=> Heme A + 2 Reduced acceptor (R07412, EC 1.17.99.9). Catalysed by heme a synthase: SD1155_07855.
- Heme <=> 5-Oxo-delta-bilirubin. Heme + 5 Reduced acceptor + 4 Oxygen <=> 5-Oxo-delta-bilirubin + Fe2+ + Formaldehyde + 5 Acceptor + 4 H2O (R10468, EC 1.14.99.48). Catalysed by heme oxygenase (staphylobilin-producing): SD1155_00595.
- 3-Phospho-D-glycerate <=> 3-Phospho-D-glyceroyl phosphate. ATP + 3-Phospho-D-glycerate <=> ADP + 3-Phospho-D-glyceroyl phosphate (R01512, EC 2.7.2.3). Catalysed by phosphoglycerate kinase: pgk (SD1155_06655).
- 3-Phospho-D-glycerate <=> 3-Phosphonooxypyruvate. 3-Phospho-D-glycerate + NAD+ <=> 3-Phosphonooxypyruvate + NADH + H+ (R01513, EC 1.1.1.95). Catalysed by D-3-phosphoglycerate dehydrogenase / 2-oxoglutarate reductase: SD1155_10630.
- L-Serine <=> Pyruvate. L-Serine <=> Pyruvate + Ammonia (R00220, EC 4.3.1.17, 4.3.1.19). Catalysed by L-serine dehydratase: sdaAA (SD1155_02375), sdaAB (SD1155_02380); threonine dehydratase: SD1155_00015.
- L-Cystathionine <=> L-Cysteine. L-Cystathionine + H2O <=> L-Cysteine + Ammonia + 2-Oxobutanoate (R01001, EC 4.4.1.1). Catalysed by cystathionine gamma-lyase / homocysteine desulfhydrase: SD1155_04930.
- L-Cystathionine <=> L-Homocysteine. L-Cystathionine + H2O <=> L-Homocysteine + Ammonia + Pyruvate (R01286, EC 4.4.1.13). Catalysed by cysteine-S-conjugate beta-lyase: SD1155_04605.
- L-Homocysteine <=> L-Methionine. 5-Methyltetrahydrofolate + L-Homocysteine <=> Tetrahydrofolate + L-Methionine (R00946, EC 2.1.1.13). Catalysed by methionine synthase / methylenetetrahydrofolate reductase (NADH): SD1155_04600.
- 2-Oxo-5-methylthiopentanoic acid <=> Homomethionine. 2-Oxo-5-methylthiopentanoic acid + L-Amino acid <=> Homomethionine + 2-Oxo acid (R08622, EC 2.6.1.-). Catalysed by branched-chain amino acid aminotransferase: SD1155_05560.
- L-Homocysteine <=> L-Methionine. 5-Methyltetrahydropteroyltri-L-glutamate + L-Homocysteine <=> Tetrahydropteroyltri-L-glutamate + L-Methionine (R04405, EC 2.1.1.14). Catalysed by 5-methyltetrahydropteroyltriglutamate--homocysteine methyltransferase: metE (SD1155_04595).
- D-Glycerate <=> 2-Phospho-D-glycerate. D-Glycerate + ATP <=> 2-Phospho-D-glycerate + ADP (R08572, EC 2.7.1.165). Catalysed by glycerate 2-kinase: SD1155_01890, SD1155_06485.
- 2-Phospho-D-glycerate <=> Phosphoenolpyruvate. 2-Phospho-D-glycerate <=> Phosphoenolpyruvate + H2O (R00658, EC 4.2.1.11). Catalysed by enolase 1/2/3: SD1155_06670.
- 2-Phospho-D-glycerate <=> 3-Phospho-D-glycerate (R01518, EC 5.4.2.11, 5.4.2.12). Catalysed by 2,3-bisphosphoglycerate-dependent phosphoglycerate mutase: gpmA (SD1155_01865), SD1155_04765; 2,3-bisphosphoglycerate-independent phosphoglycerate mutase: SD1155_06665.
- Ammonia <=> Carbamoyl phosphate. ATP + Ammonia + HCO3- <=> ADP + Carbamoyl phosphate + H2O (R00150, EC 2.7.2.2). Catalysed by carbamate kinase: arcC (SD1155_03660).
- Ammonia <=> L-Glutamine. L-Glutamine + H2O <=> L-Glutamate + Ammonia (R00256, EC 3.5.1.2, 6.3.5.5). Catalysed by carbamoyl-phosphate synthase large subunit: SD1155_08180; carbamoyl-phosphate synthase small subunit: SD1155_08175; phosphoribosylformylglycinamidine synthase subunit PurQ / glutaminase: SD1155_07620.
- L-Proline <=> (S)-1-Pyrroline-5-carboxylate. L-Proline + NAD+ <=> (S)-1-Pyrroline-5-carboxylate + NADH + H+ (R01248, EC 1.5.1.2). Catalysed by pyrroline-5-carboxylate reductase: proC (SD1155_09595).
- L-Proline <=> (S)-1-Pyrroline-5-carboxylate. L-Proline + NADP+ <=> (S)-1-Pyrroline-5-carboxylate + NADPH + H+ (R01251, EC 1.5.1.2). Catalysed by pyrroline-5-carboxylate reductase: proC.
- L-Proline <=> (S)-1-Pyrroline-5-carboxylate. L-Proline + Quinone <=> (S)-1-Pyrroline-5-carboxylate + Hydroquinone (R01253, EC 1.5.5.2). Catalysed by proline dehydrogenase: SD1155_10855.
- ATP + Glycerol <=> ADP + sn-Glycerol 3-phosphate (R00847, EC 2.7.1.30). Catalysed by glycerol kinase: glpK (SD1155_08665).
- Links D-Glyceraldehyde and D-Glycerate. D-Glyceraldehyde + NAD+ + H2O <=> D-Glycerate + NADH + H+ (R01752, EC 1.2.1.3). Catalysed by aldehyde dehydrogenase (NAD+): SD1155_00320, SD1155_02340.
- Links Triacylglycerol and 1,2-Diacyl-sn-glycerol. Triacylglycerol + H2O <=> 1,2-Diacyl-sn-glycerol + Fatty acid (R02250, EC 3.1.1.3). Catalysed by triacylglycerol lipase: SD1155_03215, SD1155_04035, SD1155_04420.
- Phosphatidate <=> CDP-diacylglycerol. CTP + Phosphatidate <=> Diphosphate + CDP-diacylglycerol (R01799, EC 2.7.7.41). Catalysed by phosphatidate cytidylyltransferase: SD1155_08465.
- Phosphatidate <=> 1-Acyl-sn-glycerol 3-phosphate. Phosphatidate + CoA <=> 1-Acyl-sn-glycerol 3-phosphate + Acyl-CoA (R02241, EC 2.3.1.51). Catalysed by 1-acyl-sn-glycerol-3-phosphate acyltransferase: SD1155_10660.
- 1,2-Diacyl-sn-glycerol <=> Phosphatidate. ATP + 1,2-Diacyl-sn-glycerol <=> ADP + Phosphatidate (R02240, EC 2.7.1.107). Catalysed by diacylglycerol kinase (ATP): SD1155_11515.
- ADP <=> ATP. ATP + NDP <=> ADP + Nucleoside triphosphate (R00331, EC 2.7.4.6). Catalysed by nucleoside-diphosphate kinase: SD1155_09460.
- L-Ornithine <=> L-Glutamate 5-semialdehyde. L-Ornithine + 2-Oxoglutarate <=> L-Glutamate 5-semialdehyde + L-Glutamate (R00667, EC 2.6.1.13). Catalysed by ornithine--oxo-acid transaminase: SD1155_07150.
- N-Acetyl-L-glutamate 5-semialdehyde <=> N-Acetyl-L-glutamate 5-phosphate. N-Acetyl-L-glutamate 5-semialdehyde + Orthophosphate + NADP+ <=> N-Acetyl-L-glutamate 5-phosphate + NADPH + H+ (R03443, EC 1.2.1.38). Catalysed by N-acetyl-gamma-glutamyl-phosphate reductase: SD1155_09725.
- sn-Glycerol 3-phosphate <=> Glycerone phosphate. sn-Glycerol 3-phosphate + NAD+ <=> Glycerone phosphate + NADH + H+ (R00842, EC 1.1.1.94). Catalysed by glycerol-3-phosphate dehydrogenase (NAD(P)+): SD1155_09485.
- sn-Glycerol 3-phosphate <=> Glycerone phosphate. sn-Glycerol 3-phosphate + NADP+ <=> Glycerone phosphate + NADPH + H+ (R00844, EC 1.1.1.94). Catalysed by glycerol-3-phosphate dehydrogenase (NAD(P)+): SD1155_09485.
- sn-Glycerol 3-phosphate <=> Glycerone phosphate. sn-Glycerol 3-phosphate + FAD <=> Glycerone phosphate + FADH2 (R00848, EC 1.1.5.3). Catalysed by glycerol-3-phosphate dehydrogenase: SD1155_08670.
- sn-Glycerol 3-phosphate <=> 1-Acyl-sn-glycerol 3-phosphate. Acyl phosphate + sn-Glycerol 3-phosphate <=> 1-Acyl-sn-glycerol 3-phosphate + Orthophosphate (R12241, EC 2.3.1.275). Catalysed by acyl phosphate:glycerol-3-phosphate acyltransferase: plsY (SD1155_08925).
- D-Ribulose 5-phosphate <=> D-Xylulose 5-phosphate (R01529, EC 5.1.3.1). Catalysed by ribulose-phosphate 3-epimerase: SD1155_08270.
- 2-Polyprenyl-6-methoxy-1,4-benzoquinone <=> 2-Polyprenyl-3-methyl-6-methoxy-1,4-benzoquinone. 2-Polyprenyl-6-methoxy-1,4-benzoquinone + S-Adenosyl-L-methionine <=> 2-Polyprenyl-3-methyl-6-methoxy-1,4-benzoquinone + S-Adenosyl-L-homocysteine (R08774). Catalysed by demethylmenaquinone methyltransferase / 2-methoxy-6-polyprenyl-1,4-benzoquinol methylase: SD1155_09470.
- D-Fructose 6-phosphate <=> D-Fructose 1,6-bisphosphate. ATP + D-Fructose 6-phosphate <=> ADP + D-Fructose 1,6-bisphosphate (R00756, EC 2.7.1.11). Catalysed by 6-phosphofructokinase 1: pfkA (SD1155_10505).
- D-Fructose 1,6-bisphosphate <=> Glycerone phosphate + D-Glyceraldehyde 3-phosphate (R01068, EC 4.1.2.13). Catalysed by fructose-bisphosphate aldolase, class I: SD1155_02810; fructose-bisphosphate aldolase, class II: fba (SD1155_00335).
- D-Glyceraldehyde 3-phosphate <=> Glycerone phosphate (R01015, EC 5.3.1.1). Catalysed by triosephosphate isomerase (TIM): SD1155_06660.
- D-Glyceraldehyde 3-phosphate <=> 3-Phospho-D-glyceroyl phosphate. D-Glyceraldehyde 3-phosphate + Orthophosphate + NAD+ <=> 3-Phospho-D-glyceroyl phosphate + NADH + H+ (R01061, EC 1.2.1.12, 1.2.1.59). Catalysed by glyceraldehyde 3-phosphate dehydrogenase (phosphorylating): gap (SD1155_06650); glyceraldehyde-3-phosphate dehydrogenase (NAD(P)+) (phosphorylating): gap (SD1155_10455).
- D-Glyceraldehyde 3-phosphate <=> 3-Phospho-D-glyceroyl phosphate. D-Glyceraldehyde 3-phosphate + Orthophosphate + NADP+ <=> 3-Phospho-D-glyceroyl phosphate + NADPH + H+ (R01063, EC 1.2.1.59). Catalysed by glyceraldehyde-3-phosphate dehydrogenase (NAD(P)+) (phosphorylating): gap.
- D-Glyceraldehyde 3-phosphate + D-Fructose 6-phosphate <=> D-Erythrose 4-phosphate + D-Xylulose 5-phosphate. D-Fructose 6-phosphate + D-Glyceraldehyde 3-phosphate <=> D-Erythrose 4-phosphate + D-Xylulose 5-phosphate (R01067, EC 2.2.1.1). Catalysed by transketolase: tkt (SD1155_08865).
- D-Glyceraldehyde 3-phosphate + Sedoheptulose 7-phosphate <=> D-Xylulose 5-phosphate + D-Ribose 5-phosphate. Sedoheptulose 7-phosphate + D-Glyceraldehyde 3-phosphate <=> D-Ribose 5-phosphate + D-Xylulose 5-phosphate (R01641, EC 2.2.1.1). Catalysed by transketolase: tkt.
- D-Ribose 5-phosphate <=> 5-Phospho-alpha-D-ribose 1-diphosphate. ATP + D-Ribose 5-phosphate <=> AMP + 5-Phospho-alpha-D-ribose 1-diphosphate (R01049, EC 2.7.6.1). Catalysed by ribose-phosphate pyrophosphokinase: SD1155_05185.
- D-Ribose 5-phosphate <=> D-Ribulose 5-phosphate (R01056, EC 5.3.1.6). Catalysed by ribose 5-phosphate isomerase A: SD1155_01365.
- D-Glyceraldehyde 3-phosphate + Sedoheptulose 7-phosphate <=> D-Erythrose 4-phosphate + D-Fructose 6-phosphate. Sedoheptulose 7-phosphate + D-Glyceraldehyde 3-phosphate <=> D-Erythrose 4-phosphate + D-Fructose 6-phosphate (R08575, EC 2.2.1.2). Catalysed by transaldolase: SD1155_10910.
- D-Fructose 6-phosphate <=> D-Fructose 1,6-bisphosphate. D-Fructose 1,6-bisphosphate + H2O <=> D-Fructose 6-phosphate + Orthophosphate (R00762, EC 3.1.3.11). Catalysed by fructose-1,6-bisphosphatase III: SD1155_02280.
- 2-Oxoadipate <=> Glutaryl-CoA. 2-Oxoadipate + CoA + NAD+ <=> Glutaryl-CoA + CO2 + NADH + H+ (R01933, EC 1.2.1.-). Catalysed by dihydrolipoyl dehydrogenase: lpdA; 2-oxoglutarate dehydrogenase E2 component (dihydrolipoamide succinyltransferase): sucB.
- Indole <=> L-Tryptophan. L-Serine + Indole <=> L-Tryptophan + H2O (R00674, EC 4.2.1.20). Catalysed by tryptophan synthase alpha chain: SD1155_09020; tryptophan synthase beta chain: trpB.
- 2,3,4,5-Tetrahydrodipicolinate <=> N-Acetyl-L-2-amino-6-oxopimelate. 2,3,4,5-Tetrahydrodipicolinate + Acetyl-CoA + H2O <=> N-Acetyl-L-2-amino-6-oxopimelate + CoA (R04364, EC 2.3.1.89). Catalysed by tetrahydrodipicolinate N-acetyltransferase: dapD (SD1155_09135).
- L-Arginine <=> Urea + L-Ornithine. L-Arginine + H2O <=> L-Ornithine + Urea (R00551, EC 3.5.3.1). Catalysed by arginase: rocF (SD1155_00505).
- L-Arginine <=> L-Citrulline. L-Arginine + H2O <=> L-Citrulline + Ammonia (R00552, EC 3.5.3.6). Catalysed by arginine deiminase: arcA (SD1155_03645).
- Prephenate <=> 3-(4-Hydroxyphenyl)pyruvate. Prephenate + NAD+ <=> 3-(4-Hydroxyphenyl)pyruvate + CO2 + NADH + H+ (R01728, EC 1.3.1.12). Catalysed by prephenate dehydrogenase: SD1155_08980.
- Isocitrate <=> Oxalosuccinate. Isocitrate + NADP+ <=> Oxalosuccinate + NADPH + H+ (R01899, EC 1.1.1.42). Catalysed by isocitrate dehydrogenase: SD1155_10485.
- Oxalosuccinate <=> 2-Oxoglutarate. Oxalosuccinate <=> 2-Oxoglutarate + CO2 (R00268, EC 1.1.1.42). Catalysed by isocitrate dehydrogenase: SD1155_10485.
- (S)-Malate <=> Oxaloacetate. (S)-Malate + Quinone <=> Oxaloacetate + Hydroquinone (R00361, EC 1.1.5.4). Catalysed by malate dehydrogenase (quinone): mqo (SD1155_01535), mqo (SD1155_02840).
- (S)-Malate <=> Fumarate. (S)-Malate <=> Fumarate + H2O (R01082, EC 4.2.1.2). Catalysed by fumarate hydratase, class II: fumC (SD1155_11125).
- D-Glucose 1-phosphate <=> alpha-D-Glucose 6-phosphate (R00959, EC 5.4.2.2). Catalysed by phosphoglucomutase: SD1155_02175.
- alpha-D-Glucose 6-phosphate <=> beta-D-Glucose 6-phosphate (R02739, EC 5.3.1.9). Catalysed by glucose-6-phosphate isomerase: SD1155_07185.
- beta-D-Glucose 6-phosphate <=> D-Glucono-1,5-lactone 6-phosphate. beta-D-Glucose 6-phosphate + NADP+ <=> D-Glucono-1,5-lactone 6-phosphate + NADPH + H+ (R02736, EC 1.1.1.363, 1.1.1.49). Catalysed by glucose-6-phosphate 1-dehydrogenase: SD1155_09610.
- D-Glucono-1,5-lactone 6-phosphate <=> 6-Phospho-D-gluconate. D-Glucono-1,5-lactone 6-phosphate + H2O <=> 6-Phospho-D-gluconate (R02035, EC 3.1.1.31). Catalysed by 6-phosphogluconolactonase: SD1155_11620.
- 6-Phospho-D-gluconate <=> D-Ribulose 5-phosphate. 6-Phospho-D-gluconate + NADP+ <=> D-Ribulose 5-phosphate + CO2 + NADPH + H+ (R01528, EC 1.1.1.44). Catalysed by 6-phosphogluconate dehydrogenase: SD1155_09625.
- 6-Phospho-D-gluconate <=> D-Ribulose 5-phosphate. 6-Phospho-D-gluconate + NAD+ <=> D-Ribulose 5-phosphate + CO2 + NADH + H+ (R10221, EC 1.1.1.343). Catalysed by 6-phosphogluconate dehydrogenase: SD1155_09625.
- beta-D-Glucose 6-phosphate <=> D-Glucono-1,5-lactone 6-phosphate. beta-D-Glucose 6-phosphate + NAD+ <=> D-Glucono-1,5-lactone 6-phosphate + NADH + H+ (R10907, EC 1.1.1.363). Catalysed by glucose-6-phosphate 1-dehydrogenase: SD1155_09610.
- alpha-D-Glucose 6-phosphate <=> beta-D-Fructose 6-phosphate (R02740, EC 5.3.1.9). Catalysed by glucose-6-phosphate isomerase: SD1155_07185.
- alpha-D-Glucose 6-phosphate <=> D-Fructose 6-phosphate (R13199, EC 5.3.1.9). Catalysed by glucose-6-phosphate isomerase: SD1155_07185.
- D-Glucose 1-phosphate <=> D-Glucose 6-phosphate (R08639, EC 5.4.2.2). Catalysed by phosphoglucomutase: SD1155_02175.
- D-Glucose 6-phosphate <=> D-Glucose. ATP + D-Glucose <=> ADP + D-Glucose 6-phosphate (R00299, EC 2.7.1.2). Catalysed by glucokinase: SD1155_09820.
- D-Gluconic acid <=> 6-Phospho-D-gluconate. ATP + D-Gluconic acid <=> ADP + 6-Phospho-D-gluconate (R01737, EC 2.7.1.12). Catalysed by gluconokinase: gntK (SD1155_02205).
- D-Glucose 6-phosphate <=> D-Fructose 6-phosphate (R00771, EC 5.3.1.9). Catalysed by glucose-6-phosphate isomerase: SD1155_07185.
- 1D-myo-Inositol 3-phosphate <=> myo-Inositol. 1D-myo-Inositol 3-phosphate + H2O <=> myo-Inositol + Orthophosphate (R01187, EC 3.1.3.25). Catalysed by myo-inositol-1(or 4)-monophosphatase: SD1155_01220, SD1155_07815.
- L-Homoserine <=> O-Succinyl-L-homoserine. Succinyl-CoA + L-Homoserine <=> CoA + O-Succinyl-L-homoserine (R01777, EC 2.3.1.46). Catalysed by homoserine O-acetyltransferase/O-succinyltransferase: SD1155_04185.
- O-Succinyl-L-homoserine <=> Succinate + L-Cystathionine. O-Succinyl-L-homoserine + L-Cysteine <=> L-Cystathionine + Succinate (R03260, EC 2.5.1.48). Catalysed by cystathionine gamma-synthase: SD1155_04610.
- Succinate <=> Succinyl-CoA. ATP + Succinate + CoA <=> ADP + Orthophosphate + Succinyl-CoA (R00405, EC 6.2.1.5). Catalysed by succinyl-CoA synthetase alpha subunit: SD1155_08400; succinyl-CoA synthetase beta subunit: SD1155_08395.
- Succinate <=> Fumarate. Quinone + Succinate <=> Hydroquinone + Fumarate (R02164, EC 1.3.5.1). Catalysed by succinate dehydrogenase flavoprotein subunit: SD1155_07975; succinate dehydrogenase iron-sulfur subunit: SD1155_07980; succinate dehydrogenase cytochrome b subunit: SD1155_07970.
- L-Threonine <=> Glycine. L-Threonine <=> Glycine + Acetaldehyde (R00751, EC 4.1.2.48). Catalysed by threonine aldolase: SD1155_08735.
- L-Threonine <=> 2-Oxobutanoate. L-Threonine <=> 2-Oxobutanoate + Ammonia (R00996, EC 4.3.1.19). Catalysed by threonine dehydratase: SD1155_00015.
- Penicillin <=> 6-Aminopenicillanate. Penicillin + H2O <=> Carboxylate + 6-Aminopenicillanate (R02170, EC 3.5.1.11). Catalysed by penicillin V amidase: SD1155_05675.
- Fe-coproporphyrin III <=> Coproporphyrin III. Fe-coproporphyrin III + 2 H+ <=> Coproporphyrin III + Fe2+ (R11329, EC 4.99.1.9). Catalysed by protoporphyrin/coproporphyrin ferrochelatase: hemH.
- Aminofructose 6-phosphate <=> Iminoerythrose 4-phosphate. Aminofructose 6-phosphate + D-Ribose 5-phosphate <=> Iminoerythrose 4-phosphate + Sedoheptulose 7-phosphate (R06590, EC 2.2.1.1). Catalysed by transketolase: tkt.
- 4,4'-Diaponeurosporene <=> 4,4'-Diapolycopene. 4,4'-Diaponeurosporene + FAD <=> 4,4'-Diapolycopene + FADH2 (R09746, EC 1.3.8.2). Catalysed by 4,4'-diapophytoene desaturase: SD1155_02585.
- 4,4'-Diapolycopenedial <=> 4,4'-Diapolycopene-4,4'-dioate. 4,4'-Diapolycopenedial + 2 H2O + 2 Acceptor <=> 4,4'-Diapolycopene-4,4'-dioate + 2 Reduced acceptor (R11914, EC 1.2.99.10). Catalysed by 4,4'-diapolycopenoate synthase / 4,4'-diaponeurosporenal dehydrogenase: SD1155_11615.
- AMP <=> ADP. ATP + AMP <=> 2 ADP (R00127, EC 2.7.4.3). Catalysed by adenylate kinase: SD1155_00790.
- IMP <=> 1-(5'-Phosphoribosyl)-5-formamido-4-imidazolecarboxamide. IMP + H2O <=> 1-(5'-Phosphoribosyl)-5-formamido-4-imidazolecarboxamide (R01127, EC 3.5.4.10). Catalysed by phosphoribosylaminoimidazolecarboxamide formyltransferase / IMP cyclohydrolase: purH (SD1155_07645).
- IMP <=> Xanthosine 5'-phosphate. IMP + NAD+ + H2O <=> Xanthosine 5'-phosphate + NADH + H+ (R01130, EC 1.1.1.205). Catalysed by IMP dehydrogenase: SD1155_04835.
- Xanthosine 5'-phosphate <=> Xanthine. Xanthosine 5'-phosphate + Diphosphate <=> Xanthine + 5-Phospho-alpha-D-ribose 1-diphosphate (R02142, EC 2.4.2.22, 2.4.2.8). Catalysed by hypoxanthine phosphoribosyltransferase: hpt (SD1155_05235); xanthine phosphoribosyltransferase: xpt (SD1155_04825).
- Xanthosine <=> Xanthine. Xanthosine + Orthophosphate <=> Xanthine + alpha-D-Ribose 1-phosphate (R02297, EC 2.4.2.1). Catalysed by purine-nucleoside phosphorylase: deoD (SD1155_00405).
- L-Asparagine <=> L-Aspartate. L-Asparagine + H2O <=> L-Aspartate + Ammonia (R00485, EC 3.5.1.1). Catalysed by L-asparaginase: SD1155_09505.
- Sulfate <=> Adenylyl sulfate. ATP + Sulfate <=> Diphosphate + Adenylyl sulfate (R00529, EC 2.7.7.4). Catalysed by sulfate adenylyltransferase: sat (SD1155_02930).
- (S)-Lactate <=> Pyruvate. (S)-Lactate + NAD+ <=> Pyruvate + NADH + H+ (R00703, EC 1.1.1.27). Catalysed by L-lactate dehydrogenase: SD1155_02755.
- 5-Phosphoribosylamine <=> 5-Phospho-alpha-D-ribose 1-diphosphate. 5-Phosphoribosylamine + Diphosphate + L-Glutamate <=> L-Glutamine + 5-Phospho-alpha-D-ribose 1-diphosphate + H2O (R01072, EC 2.4.2.14). Catalysed by amidophosphoribosyltransferase: SD1155_07630.
- L-Leucine <=> 4-Methyl-2-oxopentanoate. L-Leucine + H2O + NAD+ <=> 4-Methyl-2-oxopentanoate + Ammonia + NADH + H+ (R01088, EC 1.4.1.9). Catalysed by leucine dehydrogenase: SD1155_04945.
- L-Leucine <=> 4-Methyl-2-oxopentanoate. L-Leucine + 2-Oxoglutarate <=> 4-Methyl-2-oxopentanoate + L-Glutamate (R01090, EC 2.6.1.42). Catalysed by branched-chain amino acid aminotransferase: SD1155_05560.
- alpha-D-Glucose <=> beta-D-Glucose (R01602, EC 5.1.3.3). Catalysed by aldose 1-epimerase: SD1155_01375.
- beta-D-Glucose <=> beta-D-Glucose 6-phosphate. ATP + beta-D-Glucose <=> ADP + beta-D-Glucose 6-phosphate (R01600, EC 2.7.1.2). Catalysed by glucokinase: SD1155_09820.
- Apo-[acyl-carrier protein] <=> Acyl-carrier protein. CoA + Apo-[acyl-carrier protein] <=> Adenosine 3',5'-bisphosphate + Acyl-carrier protein (R01625, EC 2.7.8.7). Catalysed by holo-[acyl-carrier protein] synthase: SD1155_00095.
- alpha-D-Glucose <=> alpha-D-Glucose 6-phosphate. ATP + alpha-D-Glucose <=> ADP + alpha-D-Glucose 6-phosphate (R01786, EC 2.7.1.2). Catalysed by glucokinase: SD1155_09820.
- N-Acetylornithine <=> N-Acetyl-L-glutamate 5-semialdehyde. N-Acetylornithine + 2-Oxoglutarate <=> N-Acetyl-L-glutamate 5-semialdehyde + L-Glutamate (R02283, EC 2.6.1.11). Catalysed by acetylornithine/N-succinyldiaminopimelate aminotransferase: SD1155_09710.
- (R,R)-Butane-2,3-diol <=> (R)-Acetoin. (R,R)-Butane-2,3-diol + NAD+ <=> (R)-Acetoin + NADH + H+ (R02946, EC 1.1.1.4). Catalysed by (R,R)-butanediol dehydrogenase / meso-butanediol dehydrogenase / diacetyl reductase: SD1155_04350; meso-butanediol dehydrogenase / (S,S)-butanediol dehydrogenase / diacetyl reductase: SD1155_02000, SD1155_03070.
- Links (S)-2-Methylbutanoyl-CoA and CoA. (S)-2-Methylbutanoyl-CoA + Enzyme N6-(dihydrolipoyl)lysine <=> CoA + [Dihydrolipoyllysine-residue (2-methylpropanoyl)transferase] S-(2-methylbutanoyl)dihydrolipoyllysine (R03174, EC 2.3.1.168). Catalysed by 2-oxoisovalerate dehydrogenase E2 component (dihydrolipoyl transacylase): SD1155_09645.
- (S,S)-Butane-2,3-diol <=> (S)-Acetoin. (S,S)-Butane-2,3-diol + NAD+ <=> (S)-Acetoin + NADH + H+ (R03707, EC 1.1.1.76). Catalysed by meso-butanediol dehydrogenase / (S,S)-butanediol dehydrogenase / diacetyl reductase: SD1155_02000, SD1155_03070; meso-butanediol dehydrogenase / (S,S)-butanediol dehydrogenase / diacetyl reductase: SD1155_02095.
- 5-Phosphoribosylamine <=> 5'-Phosphoribosylglycinamide. ATP + 5-Phosphoribosylamine + Glycine <=> ADP + Orthophosphate + 5'-Phosphoribosylglycinamide (R04144, EC 6.3.4.13). Catalysed by phosphoribosylamine---glycine ligase: SD1155_07650.
- 5'-Phosphoribosylglycinamide <=> 5'-Phosphoribosyl-N-formylglycinamide. 10-Formyltetrahydrofolate + 5'-Phosphoribosylglycinamide <=> Tetrahydrofolate + 5'-Phosphoribosyl-N-formylglycinamide (R04325, EC 2.1.2.2). Catalysed by phosphoribosylglycinamide formyltransferase 1: purN (SD1155_07640).
- 5'-Phosphoribosyl-N-formylglycinamide <=> 2-(Formamido)-N1-(5'-phosphoribosyl)acetamidine. ATP + 5'-Phosphoribosyl-N-formylglycinamide + L-Glutamine + H2O <=> ADP + Orthophosphate + 2-(Formamido)-N1-(5'-phosphoribosyl)acetamidine + L-Glutamate (R04463, EC 6.3.5.3). Catalysed by phosphoribosylformylglycinamidine synthase subunit PurS: SD1155_07615; phosphoribosylformylglycinamidine synthase subunit PurQ / glutaminase: SD1155_07620; phosphoribosylformylglycinamidine synthase subunit PurL: purL (SD1155_07625).
- 2-(Formamido)-N1-(5'-phosphoribosyl)acetamidine <=> Aminoimidazole ribotide. ATP + 2-(Formamido)-N1-(5'-phosphoribosyl)acetamidine <=> ADP + Orthophosphate + Aminoimidazole ribotide (R04208, EC 6.3.3.1). Catalysed by phosphoribosylformylglycinamidine cyclo-ligase: SD1155_07635.
- Aminoimidazole ribotide <=> 5-Carboxyamino-1-(5-phospho-D-ribosyl)imidazole. ATP + Aminoimidazole ribotide + HCO3- <=> ADP + Orthophosphate + 5-Carboxyamino-1-(5-phospho-D-ribosyl)imidazole (R07404, EC 6.3.4.18). Catalysed by 5-(carboxyamino)imidazole ribonucleotide synthase: SD1155_07605.
- 5-Carboxyamino-1-(5-phospho-D-ribosyl)imidazole <=> 1-(5-Phospho-D-ribosyl)-5-amino-4-imidazolecarboxylate (R07405, EC 5.4.99.18). Catalysed by 5-(carboxyamino)imidazole ribonucleotide mutase: purE (SD1155_07600).
- 1-(5-Phospho-D-ribosyl)-5-amino-4-imidazolecarboxylate <=> 1-(5'-Phosphoribosyl)-5-amino-4-(N-succinocarboxamide)-imidazole. ATP + 1-(5-Phospho-D-ribosyl)-5-amino-4-imidazolecarboxylate + L-Aspartate <=> ADP + Orthophosphate + 1-(5'-Phosphoribosyl)-5-amino-4-(N-succinocarboxamide)-imidazole (R04591, EC 6.3.2.6). Catalysed by phosphoribosylaminoimidazole-succinocarboxamide synthase: SD1155_07610.
- 1-(5'-Phosphoribosyl)-5-amino-4-(N-succinocarboxamide)-imidazole <=> 1-(5'-Phosphoribosyl)-5-amino-4-imidazolecarboxamide. 1-(5'-Phosphoribosyl)-5-amino-4-(N-succinocarboxamide)-imidazole <=> Fumarate + 1-(5'-Phosphoribosyl)-5-amino-4-imidazolecarboxamide (R04559, EC 4.3.2.2). Catalysed by adenylosuccinate lyase: SD1155_11565.
- 1-(5'-Phosphoribosyl)-5-amino-4-imidazolecarboxamide <=> 1-(5'-Phosphoribosyl)-5-formamido-4-imidazolecarboxamide. 10-Formyltetrahydrofolate + 1-(5'-Phosphoribosyl)-5-amino-4-imidazolecarboxamide <=> Tetrahydrofolate + 1-(5'-Phosphoribosyl)-5-formamido-4-imidazolecarboxamide (R04560, EC 2.1.2.3). Catalysed by phosphoribosylaminoimidazolecarboxamide formyltransferase / IMP cyclohydrolase: purH.
- N6-Acetyl-LL-2,6-diaminoheptanedioate <=> N-Acetyl-L-2-amino-6-oxopimelate. N6-Acetyl-LL-2,6-diaminoheptanedioate + 2-Oxoglutarate <=> N-Acetyl-L-2-amino-6-oxopimelate + L-Glutamate (R04467, EC 2.6.1.-). Catalysed by aminotransferase: SD1155_07520.
- 2-Octaprenyl-6-methoxy-1,4-benzoquinone <=> 2-Octaprenyl-3-methyl-6-methoxy-1,4-benzoquinone. 2-Octaprenyl-6-methoxy-1,4-benzoquinone + S-Adenosyl-L-methionine <=> 2-Octaprenyl-3-methyl-6-methoxy-1,4-benzoquinone + S-Adenosyl-L-homocysteine (R04990). Catalysed by demethylmenaquinone methyltransferase / 2-methoxy-6-polyprenyl-1,4-benzoquinol methylase: SD1155_09470.
- meso-2,3-Butanediol <=> (S)-Acetoin. meso-2,3-Butanediol + NAD+ <=> (S)-Acetoin + NADH + H+ (R10504, EC 1.1.1.-). Catalysed by (R,R)-butanediol dehydrogenase / meso-butanediol dehydrogenase / diacetyl reductase: SD1155_04350.
- meso-2,3-Butanediol <=> (R)-Acetoin. meso-2,3-Butanediol + NAD+ <=> (R)-Acetoin + NADH + H+ (R10505, EC 1.1.1.-). Catalysed by meso-butanediol dehydrogenase / (S,S)-butanediol dehydrogenase / diacetyl reductase: SD1155_02000, SD1155_03070; meso-butanediol dehydrogenase / (S,S)-butanediol dehydrogenase / diacetyl reductase: SD1155_02095.
- Links Sinigrin and Sinigrin-6-phosphate. Sinigrin + Protein N(pi)-phospho-L-histidine <=> Sinigrin-6-phosphate + Protein histidine (R13791, EC 2.7.1.-). Catalysed by beta-glucoside PTS system EIICBA component: SD1155_02830.
- UDP-glucose <=> D-Glucose 1-phosphate. UTP + D-Glucose 1-phosphate <=> Diphosphate + UDP-glucose (R00289, EC 2.7.7.9). Catalysed by UTP--glucose-1-phosphate uridylyltransferase: galU (SD1155_02195), galU (SD1155_03475).
- D-Fructose <=> D-Fructose 6-phosphate. ATP + D-Fructose <=> ADP + D-Fructose 6-phosphate (R00760, EC 2.7.1.4). Catalysed by fructokinase: SD1155_11880.
- Sucrose <=> D-Fructose. Sucrose + H2O <=> D-Fructose + D-Glucose (R00801, EC 3.2.1.20, 3.2.1.26). Catalysed by alpha-glucosidase: SD1155_09620; beta-fructofuranosidase: SD1155_11885.
- (S)-3-Methyl-2-oxopentanoic acid + Enzyme N6-(lipoyl)lysine <=> [Dihydrolipoyllysine-residue (2-methylpropanoyl)transferase] S-(2-methylbutanoyl)dihydrolipoyllysine + CO2 (R04225, EC 1.2.4.4). Catalysed by 2-oxoisovalerate dehydrogenase E1 component subunit alpha: SD1155_09655; 2-oxoisovalerate dehydrogenase E1 component subunit beta: SD1155_09650.
- Enzyme N6-(dihydrolipoyl)lysine + NAD+ <=> Enzyme N6-(lipoyl)lysine + NADH + H+ (R07618, EC 1.8.1.4). Catalysed by dihydrolipoyl dehydrogenase: lpdA.
- Sinigrin-6-phosphate + H2O <=> Allyl isothiocyanate + Sulfate + D-Glucose 6-phosphate (R13792, EC 3.2.1.86). Catalysed by 6-phospho-beta-glucosidase: SD1155_02825.

## Other genes on the map
- SD1155_11590: nitric oxide synthase [K00491; EC 1.14.14.47]
- SD1155_02850: pyruvate, phosphate dikinase [K01006; EC 2.7.9.1]
- SD1155_08305: phosphate acyltransferase PlsX [K03621; EC 2.3.1.274]

## Modules complete in this genome
- Valine/isoleucine biosynthesis, pyruvate => valine / 2-oxobutanoate => isoleucine (M00019)
- Cysteine biosynthesis, serine => cysteine (M00021)
- Shikimate pathway, phosphoenolpyruvate + erythrose-4P => chorismate (M00022)
- Tryptophan biosynthesis, chorismate => tryptophan (M00023)
- Riboflavin biosynthesis, plants and bacteria, GTP => riboflavin/FMN/FAD (M00125)
- C10-C20 isoprenoid biosynthesis, bacteria (M00364)
- Pantothenate biosynthesis, valine/L-aspartate => pantothenate (M00119)
- Threonine biosynthesis, aspartate => homoserine => threonine (M00018)
- Staphyloferrin A biosynthesis, L-ornithine => staphyloferrin A (M00876)
